AGORA 1.03 Bacteroides sp. D20: Pyrimidine synthesis
Organism: Bacteroides sp. D20
15 reactions and 18 genes.

1. Carbamoyl-Phosphate Synthase (Glutamine-Hydrolysing), EC 6.3.5.5
   2 ATP + L-glutamine + H2O + Bicarbonate → 2 ADP + Carbamoyl phosphate + L-glutamate(1-) + 2 H+ + phosphate  (cytosol)
   Genes: 585543.3.peg.2209 or (585543.3.peg.3216 and 585543.3.peg.3217)

2. aspartate carbamoyltransferase, EC 2.1.3.2
   L-aspartate(1-) + Carbamoyl phosphate → N-Carbamoyl-L-aspartate + H+ + phosphate  (cytosol)
   Genes: 585543.3.peg.3449

3. Dihydroorotase, EC 3.5.2.3
   (S)-dihydroorotate + H2O ⇌ N-Carbamoyl-L-aspartate + H+  (cytosol)
   Genes: 585543.3.peg.927

4. CTP Synthase (Glutamine), EC 6.3.4.2
   ATP + L-glutamine + H2O + UTP → ADP + CTP + L-glutamate(1-) + 2 H+ + phosphate  (cytosol)
   Genes: 585543.3.peg.3480

5. dihydoorotic acid dehydrogenase (quinone8)
   (S)-dihydroorotate + Ubiquinone-8 → Orotate + Ubiquinol-8  (cytosol)
   Genes: 585543.3.peg.3288 and 585543.3.peg.3289

6. Orotidine-5-phosphate pyrophosphate phosphoribosyltransferase
   Orotate + 5-Phospho-alpha-D-ribose 1-diphosphate → Orotidine 5-phosphate + Diphosphate  (cytosol)
   Genes: 585543.3.peg.1618

7. Orotidine-5-Phosphate Decarboxylase, EC 4.1.1.23
   H+ + Orotidine 5-phosphate → CO2 + UMP  (cytosol)
   Genes: 585543.3.peg.350

8. dihydroorotic acid (menaquinone-8)
   (S)-dihydroorotate + Menaquinone 8 → Menaquinol 8 + Orotate  (cytosol)
   Genes: 585543.3.peg.3288 and 585543.3.peg.3289

9. Fumarate dependent DHORD, EC 1.3.98.1
   (S)-dihydroorotate + Fumarate → Orotate + Succinate  (cytosol)

10. (S)-Dihydroorotateoxygen oxidoreductase, EC 1.3.99.11
   (S)-dihydroorotate + O2 → Hydrogen peroxide + Orotate  (cytosol)
   Genes: 585543.3.peg.3288 and 585543.3.peg.3289

11. Uridine Kinase (ATP:Uridine), EC 2.7.1.213, 2.7.1.48
   ATP + Uridine → ADP + H+ + UMP  (cytosol)
   Genes: 585543.3.peg.1424 or 585543.3.peg.2704

12. uridine kinase (GTP:Uridine), EC 2.7.1.48
   GTP + Uridine → GDP + H+ + UMP  (cytosol)
   Genes: 585543.3.peg.1424 or 585543.3.peg.2704

13. Urik3, EC 2.7.1.48
   ITP(3-) + Uridine → H+ + IDP(3-) + UMP  (cytosol)
   Genes: 585543.3.peg.1424 or 585543.3.peg.2704

14. uridine kinase (dTTP:Uridine)
   dTTP + Uridine → dTDP + H+ + UMP  (cytosol)

15. yUMP synthetase
   alpha-D-Ribose 5-phosphate + uracil ⇌ H2O + Pseudouridine 5-phosphate  (cytosol)
   Genes: (585543.3.peg.1180 and 585543.3.peg.1600 and 585543.3.peg.2212 and 585543.3.peg.702) or (585543.3.peg.2074 and 585543.3.peg.308)

Genes: 585543.3.peg.3449, 585543.3.peg.2209, 585543.3.peg.3216, 585543.3.peg.3217, 585543.3.peg.3480, 585543.3.peg.3288, 585543.3.peg.3289, 585543.3.peg.927, 585543.3.peg.350, 585543.3.peg.1618, 585543.3.peg.1424, 585543.3.peg.2704, 585543.3.peg.1180, 585543.3.peg.1600, 585543.3.peg.2212, 585543.3.peg.702, 585543.3.peg.2074, 585543.3.peg.308